One subsystem of Strepto (27410/group-assignment-2021-Group-69420-lycopene-production-in-S.cerevisiae), a genome-scale metabolic model of an organism or community that the file does not name: 7 reactions and 1 gene.
The model file names no subsystems; reactions are grouped by the subsystem or pathway that their identifiers have in BiGG, VMH, KEGG or MetaCyc, so a group may be only a fragment of its pathway.

1. FMN dependent monooxygenase  ethanesulfonate
   O2 + Ethanesulfonate + Flavin mononucleotide reduced -> Acetaldehyde + FMN + H+ + H2O + Sulfite  (cytosol)
   Genes: WP_016326709.1

2. FmnRD dependent monooxygenase  methanesulfonate
   Methanesulfonate + O2 + Flavin mononucleotide reduced -> Formaldehyde + FMN + H+ + H2O + Sulfite  (cytosol)
   Genes: WP_016326709.1

3. FMN dependent monooxygenase  butanesulfonate
   O2 + Butanesulfonate + Flavin mononucleotide reduced -> Butanal + FMN + H+ + H2O + Sulfite  (cytosol)
   Genes: WP_016326709.1

4. FMN dependent monooxygenase  hexanesulfonate
   O2 + Flavin mononucleotide reduced + Hexanesulfonate -> FMN + H+ + H2O + Sulfite + Hexanal  (cytosol)
   Genes: WP_016326709.1

5. FMN dependent monooxygenase  taurine
   O2 + Taurine + Flavin mononucleotide reduced -> FMN + H+ + H2O + Sulfite + Aminoacetaldehyde  (cytosol)
   Genes: WP_016326709.1

6. FMN dependent monooxygenase  sulfoacetate
   O2 + Flavin mononucleotide reduced + Sulfoacetate -> FMN + Glyoxylate + H+ + H2O + Sulfite  (cytosol)
   Genes: WP_016326709.1

7. FMN dependent monooxygenase  isethionate
   O2 + Flavin mononucleotide reduced + Isethionate -> FMN + Glycolaldehyde + H+ + H2O + Sulfite  (cytosol)
   Genes: WP_016326709.1

Subsystem: Phosphate and sulfur